Catabacter (bioasp/seed2lp): Transport
Organism: Christensenella hongkongensis
60 reactions and 59 genes.
The model file names no subsystems; reactions are grouped by the subsystem or pathway that their identifiers have in BiGG, VMH, KEGG or MetaCyc, so a group may be only a fragment of its pathway.

1. 2 Phosphoglycolate transport inout via proton symport (2PGLYCt6)
   H+ [extracellular space] + 2-Phosphoglycolate [extracellular space] ⇌ 2-Phosphoglycolate [cytosol] + H+ [cytosol]

2. 6 Phospho D gluconate transport inout via proton symport (6PGCt6)
   H+ [extracellular space] + 6-Phospho-D-gluconate [extracellular space] ⇌ 6-Phospho-D-gluconate [cytosol] + H+ [cytosol]

3. L arabinitol transport via passive diffusion (ABTt_1)
   L Arabinitol [extracellular space] ⇌ L Arabinitol [cytosol]

4. 4 aminobenzoate extracellular to cytosol (ABZtex)
   4-Aminobenzoate [extracellular space] ⇌ 4-Aminobenzoate [cytosol]

5. N acetyl D mannosamine proton symport (ACMANAt2)
   N-Acetyl-D-mannosamine [extracellular space] + H+ [extracellular space] → N-Acetyl-D-mannosamine [cytosol] + H+ [cytosol]

6. L asparagine reversible transport via proton symport (ASNt2r)
   L-Asparagine [extracellular space] + H+ [extracellular space] ⇌ L-Asparagine [cytosol] + H+ [cytosol]

7. Beta Alanine transport in via proton symport (BALAt2r)
   Beta-Alanine [extracellular space] + H+ [extracellular space] → Beta-Alanine [cytosol] + H+ [cytosol]
   Genes: WP_082103409.1

8. R R  butanediol transport (BTDt_RR)
   R R 2 3 Butanediol [cytosol] ⇌ R R 2 3 Butanediol [extracellular space]

9. Calcium efflux  via ABC system (CA2abc1), EC 3.6.3, 3.6.3.8
   ATP [cytosol] + Calcium [cytosol] + H2O [cytosol] → ADP [cytosol] + H+ [cytosol] + Phosphate [cytosol] + Calcium [extracellular space]
   Genes: WP_046443586.1

10. Cadmium transport out via ABC system (CD2abc1), EC 3.6.3.46
   ATP [cytosol] + Cadmium [cytosol] + H2O [cytosol] → ADP [cytosol] + H+ [cytosol] + Phosphate [cytosol] + Cadmium [extracellular space]
   Genes: WP_046443019.1 or WP_082103383.1

11. Oligo-cellulose (6) transport via ABC system (CEL6abc)
   ATP [cytosol] + H2O [cytosol] + Cellulose (n=6 repeating units) [extracellular space] → ADP [cytosol] + H+ [cytosol] + Phosphate [cytosol] + Cellulose (n=6 repeating units) [cytosol]

12. Cobalt transport via ABC system (COabc)
   ATP [cytosol] + H2O [cytosol] + Co2+ [extracellular space] → ADP [cytosol] + Co2+ [cytosol] + H+ [cytosol] + Phosphate [cytosol]
   Genes: WP_046444736.1 and WP_046444737.1 and WP_046444738.1

13. Copper export via ATPase (Cut1), EC 3.6.3.4
   ATP [cytosol] + Cu2+ [cytosol] + H2O [cytosol] → ADP [cytosol] + H+ [cytosol] + Phosphate [cytosol] + Cu2+ [extracellular space]
   Genes: WP_046444510.1 or WP_082103524.1

14. Cys Gly transport in via symport (CYSGLYt2ir)
   Cys-Gly [extracellular space] + H+ [extracellular space] → Cys-Gly [cytosol] + H+ [cytosol]

15. L cystine transport via ABC system (CYSTabc)
   ATP [cytosol] + H2O [cytosol] + L-Cystathionine [extracellular space] → ADP [cytosol] + L-Cystathionine [cytosol] + H+ [cytosol] + Phosphate [cytosol]

16. Diacetyl transport out via proton antiport (DACTt3)
   H+ [extracellular space] + Diacetyl [cytosol] → H+ [cytosol] + Diacetyl [extracellular space]

17. D-alanine transport via proton symport (DALAt2r)
   D-Alanine [extracellular space] + H+ [extracellular space] ⇌ D-Alanine [cytosol] + H+ [cytosol]
   Genes: WP_046442188.1 or WP_082103398.1

18. Dodecanoate transport via proton symport (DDCAt2pp)
   Dodecanoate (n-C12:0) [periplasm] + H+ [periplasm] → Dodecanoate (n-C12:0) [cytosol] + H+ [cytosol]

19. D-serine transport via proton symport (DSERt2)
   H+ [extracellular space] + D-Serine [extracellular space] ⇌ H+ [cytosol] + D-Serine [cytosol]
   Genes: WP_046442188.1 or WP_082103398.1

20. Iron (II) transport via ABC system (FE2abc)
   ATP [cytosol] + H2O [cytosol] + Fe2+ [extracellular space] → ADP [cytosol] + Fe2+ [cytosol] + H+ [cytosol] + Phosphate [cytosol]
   Genes: WP_046443969.1 or WP_046444137.1 or (WP_046443592.1 and WP_046443593.1) or (WP_046443664.1 and WP_082103477.1)

21. Iron (III) transport via ABC system (FE3abc), EC 3.6.3.30
   ATP [cytosol] + H2O [cytosol] + Fe3+ [extracellular space] → ADP [cytosol] + Fe3+ [cytosol] + H+ [cytosol] + Phosphate [cytosol]
   Genes: (WP_046443664.1 and WP_082103477.1) or (WP_046443361.1 and WP_046443362.1 and WP_046443363.1) or (WP_046443361.1 and WP_046443363.1 and WP_046444033.1)

22. Folate transport via proton simport (FOLt)
   H+ [extracellular space] + Folate [extracellular space] ⇌ H+ [cytosol] + Folate [cytosol]

23. Galactitol transport via PEP:Pyr PTS (GALTpts)
   Phosphoenolpyruvate [cytosol] + Galactitol [extracellular space] → Galactitol 1-phosphate [cytosol] + Pyruvate [cytosol]

24. D-glucuronate transport via proton symport, reversible (GLCURt2r)
   D-Glucuronate [extracellular space] + H+ [extracellular space] ⇌ D-Glucuronate [cytosol] + H+ [cytosol]

25. L-glutamine transport via ABC system (GLNabc), EC 3.6.3.21
   ATP [cytosol] + H2O [cytosol] + L-Glutamine [extracellular space] → ADP [cytosol] + L-Glutamine [cytosol] + H+ [cytosol] + Phosphate [cytosol]
   Genes: WP_046444182.1 and WP_046444183.1 and WP_046444184.1 and WP_046444261.1

26. L-glutamate transport via ABC system (GLUabc), EC 3.6.3.21
   ATP [cytosol] + H2O [cytosol] + L-Glutamate [extracellular space] → ADP [cytosol] + L-Glutamate [cytosol] + H+ [cytosol] + Phosphate [cytosol]
   Genes: WP_046444260.1 and WP_046444261.1

27. Glucan transport via ATP transporter (GLUCAN2abc)
   ATP [cytosol] + H2O [cytosol] + Beta-1,3/1,4-glucan (Barley, n=6, Glc beta1->3,4 Glc) [extracellular space] → ADP [cytosol] + H+ [cytosol] + Phosphate [cytosol] + Beta-1,3/1,4-glucan (Barley, n=6, Glc beta1->3,4 Glc) [cytosol]

28. Glucan transport via ATP transporter (GLUCANabc)
   ATP [cytosol] + H2O [cytosol] + Beta-1,3/1,4-glucan (Barley, n=4, Glc beta1->3,4 Glc) [extracellular space] → ADP [cytosol] + H+ [cytosol] + Phosphate [cytosol] + Beta-1,3/1,4-glucan (Barley, n=4, Glc beta1->3,4 Glc) [cytosol]

29. Glycine betaine transport via proton symport, reversible (GLYBt2r)
   Glycine betaine [extracellular space] + H+ [extracellular space] ⇌ Glycine betaine [cytosol] + H+ [cytosol]

30. Hexadecanoate transport via proton symport (HDCAt2pp)
   H+ [periplasm] + Hexadecanoate (n-C16:0) [periplasm] → H+ [cytosol] + Hexadecanoate (n-C16:0) [cytosol]
   Genes: WP_046444145.1

31. Indoleacetaldehyde transport  extracellular (ID3ACALDt)
   Indole 3 acetaldehyde [cytosol] ⇌ Indole 3 acetaldehyde [extracellular space]

32. L isoleucine reversible transport via proton symport (ILEt2r)
   H+ [extracellular space] + L-Isoleucine [extracellular space] ⇌ H+ [cytosol] + L-Isoleucine [cytosol]
   Genes: WP_046442728.1 and WP_046442729.1

33. Potassium ABC transporter (Kabc), EC 3.6.3.12
   ATP [cytosol] + H2O [cytosol] + Potassium [extracellular space] → ADP [cytosol] + H+ [cytosol] + Potassium [cytosol] + Phosphate [cytosol]
   Genes: WP_046443897.1 and WP_046443898.1 and WP_046443899.1

34. L leucine reversible transport via proton symport (LEUt2r)
   H+ [extracellular space] + L-Leucine [extracellular space] ⇌ H+ [cytosol] + L-Leucine [cytosol]
   Genes: WP_046442728.1 and WP_046442729.1

35. Laminoribiose transport via ABC-transporter (LMN2abc)
   ATP [cytosol] + H2O [cytosol] + Laminaribiose [extracellular space] → ADP [cytosol] + H+ [cytosol] + Phosphate [cytosol] + Laminaribiose [cytosol]

36. Magnesium transport via ABC system (MG2abc), EC 3.6.3.2
   ATP [cytosol] + H2O [cytosol] + Magnesium [extracellular space] → ADP [cytosol] + H+ [cytosol] + Magnesium [cytosol] + Phosphate [cytosol]
   Genes: WP_046442240.1

37. Magnesium transport in/out via permease (no H+) (MGt5)
   Magnesium [extracellular space] → Magnesium [cytosol]
   Genes: WP_082103465.1

38. Mannitol transport via PEP:Pyr PTS (MNLpts)
   Phosphoenolpyruvate [cytosol] + D-Mannitol [extracellular space] → D-Mannitol 1-phosphate [cytosol] + Pyruvate [cytosol]

39. Nitrite transport in via proton symport, reversible (NO2t2r)
   H+ [extracellular space] + Nitrite [extracellular space] ⇌ H+ [cytosol] + Nitrite [cytosol]

40. O-antigen unit (O5) translocase (OAO5t3pp)
   H+ [periplasm] + Undecaprenyl diphosphate galactose-rhamnose-mannose-abequose-acetyl [cytosol] → H+ [cytosol] + Undecaprenyl diphosphate galactose-rhamnose-mannose-abequose-acetyl [periplasm]

41. O-antigen unit (O5) translocase (OAO5t3ex)
   Undecaprenyl diphosphate galactose-rhamnose-mannose-abequose-acetyl [periplasm] → Undecaprenyl diphosphate galactose-rhamnose-mannose-abequose-acetyl [extracellular space]

42. Octadecanoate transport via proton symport (OCDCAt2pp)
   H+ [periplasm] + Octadecanoate (n-C18:0) [periplasm] → H+ [cytosol] + Octadecanoate (n-C18:0) [cytosol]

43. Octadecenoate transport via proton symport (OCDCEAt2pp)
   H+ [periplasm] + Octadecenoate (n-C18:1) [periplasm] → H+ [cytosol] + Octadecenoate (n-C18:1) [cytosol]

44. Phosphate transport via ABC system (PIabc), EC 3.6.3.27
   ATP [cytosol] + H2O [cytosol] + Phosphate [extracellular space] → ADP [cytosol] + H+ [cytosol] + 2 Phosphate [cytosol]
   Genes: WP_082103487.1 or (WP_046443761.1 and WP_046443762.1 and WP_046443803.1 and WP_082103487.1)

45. Phosphate transport in/out via three Na+ symporter (PIt7)
   3 Sodium [extracellular space] + Phosphate [extracellular space] → 3 Sodium [cytosol] + Phosphate [cytosol]
   Genes: WP_046442808.1

46. Raffinose transport in via proton symport (RAFFINt2)
   H+ [extracellular space] + Raffinose [extracellular space] → H+ [cytosol] + Raffinose [cytosol]

47. Riboflavin transport in via proton symport (RIBFLVt2)
   H+ [extracellular space] + Riboflavin [extracellular space] → H+ [cytosol] + Riboflavin [cytosol]
   Genes: WP_046442282.1

48. Ferredoxin:NAD oxidoreductase ( 2 protons traslocation) (RNF)
   3 H+ [cytosol] + NAD+ [cytosol] + Ferredoxin (reduced form 4:2) [cytosol] → NADH [cytosol] + 2 H+ [extracellular space] + Ferredoxin (oxidized form 4:2) [cytosol]
   Genes: WP_046444899.1 and WP_046444900.1 and WP_046444901.1 and WP_046444902.1 and WP_046444936.1 and WP_046444937.1

49. L serine reversible transport via proton symport (SERt2r)
   H+ [extracellular space] + L-Serine [extracellular space] ⇌ H+ [cytosol] + L-Serine [cytosol]
   Genes: WP_082103398.1

50. Sulfate transport in via proton symport (SO4t2)
   H+ [extracellular space] + Sulfate [extracellular space] → H+ [cytosol] + Sulfate [cytosol]

51. Sulfur diffusion (St)
   Sulfur [extracellular space] ⇌ Sulfur [cytosol]
   Genes: none (spontaneous)

52. Sucrose transport via PEP:Pyr PTS (SUCpts)
   Phosphoenolpyruvate [cytosol] + Sucrose [extracellular space] → Pyruvate [cytosol] + Sucrose 6-phosphate [cytosol]

53. Tartrate/succinate antiporter (TARTRt7)
   Succinate [cytosol] + L-tartrate [extracellular space] ⇌ L-tartrate [cytosol] + Succinate [extracellular space]

54. Taurine transport via ABC system (TAURabc), EC 3.6.3.36
   ATP [cytosol] + H2O [cytosol] + Taurine [extracellular space] → ADP [cytosol] + H+ [cytosol] + Phosphate [cytosol] + Taurine [cytosol]

55. L valine reversible transport via proton symport (VALt2r)
   H+ [extracellular space] + L-Valine [extracellular space] ⇌ H+ [cytosol] + L-Valine [cytosol]
   Genes: WP_046442728.1 and WP_046442729.1

56. Xylotriose ABC transport (XYL3abc)
   ATP [cytosol] + H2O [cytosol] + Xylotriose [extracellular space] → ADP [cytosol] + H+ [cytosol] + Phosphate [cytosol] + Xylotriose [cytosol]

57. D-xylose transport via ABC system (XYLabc)
   ATP [cytosol] + H2O [cytosol] + D-Xylose [extracellular space] → ADP [cytosol] + H+ [cytosol] + Phosphate [cytosol] + D-Xylose [cytosol]
   Genes: (WP_046441890.1 and WP_046443314.1 and WP_052740437.1) or (WP_046442429.1 and WP_046444080.1 and WP_082103526.1)

58. Xylobiose ABC transport (XYLBabc)
   ATP [cytosol] + H2O [cytosol] + Xylobiose [extracellular space] → ADP [cytosol] + H+ [cytosol] + Phosphate [cytosol] + Xylobiose [cytosol]

59. D-ribose transport via ABC system (RIBabc), EC 3.6.3.17
   ATP [cytosol] + H2O [cytosol] + D-Ribose [extracellular space] → ADP [cytosol] + H+ [cytosol] + Phosphate [cytosol] + D-Ribose [cytosol]
   Genes: (WP_046443231.1 and WP_046444821.1 and WP_082103603.1 and WP_082103606.1) or (WP_046443721.1 and WP_046444450.1 and WP_052740450.1 and WP_082103606.1)

60. D ribose transport out via ABC system (RIBabc1)
   ATP [cytosol] + H2O [cytosol] + D-Ribose [cytosol] → ADP [cytosol] + H+ [cytosol] + Phosphate [cytosol] + D-Ribose [extracellular space]
   Genes: WP_046443231.1 and WP_046444821.1 and WP_082103603.1 and WP_082103606.1

Genes: WP_082103409.1, WP_046443586.1, WP_046443019.1, WP_082103383.1, WP_046444736.1, WP_046444737.1, WP_046444738.1, WP_046444510.1, WP_082103524.1, WP_046442188.1, WP_082103398.1, WP_046443969.1, WP_046444137.1, WP_046443592.1, WP_046443593.1, WP_046443664.1, WP_082103477.1, WP_046443361.1, WP_046443362.1, WP_046443363.1, WP_046444033.1, WP_046444182.1, WP_046444183.1, WP_046444184.1, WP_046444261.1, WP_046444260.1, WP_046444145.1, WP_046442728.1, WP_046442729.1, WP_046443897.1, WP_046443898.1, WP_046443899.1, WP_046442240.1, WP_082103465.1, WP_082103487.1, WP_046443761.1, WP_046443762.1, WP_046443803.1, WP_046442808.1, WP_046443231.1, WP_046444821.1, WP_082103603.1, WP_082103606.1, WP_046443721.1, WP_046444450.1, WP_052740450.1, WP_046442282.1, WP_046444899.1, WP_046444900.1, WP_046444901.1, WP_046444902.1, WP_046444936.1, WP_046444937.1, WP_046441890.1, WP_046443314.1, WP_052740437.1, WP_046442429.1, WP_046444080.1, WP_082103526.1